Pathway: Biosynthesis of secondary metabolites - Listeria monocytogenes SLCC2378 (serotype 4e) (part 1 of 2)
KEGG pathway lmoo01110
Organism: Listeria monocytogenes SLCC2378 (serotype 4e) (Prokaryotes > Bacteria > Bacilli > Listeria)
The steps and any description are KEGG's general ones. This genome's genes are matched to them by orthology.
Class: Pathway map

## Valine/isoleucine biosynthesis, pyruvate => valine / 2-oxobutanoate => isoleucine (module M00019, complete in this genome)
1. Pyruvate <=> (S)-2-Acetolactate. (S)-2-Acetolactate + CO2 <=> 2 Pyruvate (R00226, EC 2.2.1.6). Catalysed by acetolactate synthase I/II/III large subunit: ilvB (LMOSLCC2378_2000), alsS (LMOSLCC2378_2022); acetolactate synthase I/III small subunit: ilvN (LMOSLCC2378_2001).
2. (S)-2-Acetolactate <=> 3-Hydroxy-3-methyl-2-oxobutanoic acid (R05071, EC 1.1.1.86). Catalysed by ketol-acid reductoisomerase: ilvC (LMOSLCC2378_2002).
3. 3-Hydroxy-3-methyl-2-oxobutanoic acid <=> (R)-2,3-Dihydroxy-3-methylbutanoate. (R)-2,3-Dihydroxy-3-methylbutanoate + NADP+ <=> 3-Hydroxy-3-methyl-2-oxobutanoic acid + NADPH + H+ (R04440, EC 1.1.1.86). Catalysed by ketol-acid reductoisomerase: ilvC.
* Alternative to steps 2-3: (S)-2-Acetolactate => (R)-2,3-Dihydroxy-3-methylbutanoate. (R)-2,3-Dihydroxy-3-methylbutanoate + NADP+ <=> (S)-2-Acetolactate + NADPH + H+ (R04439, EC 1.1.1.86). Catalysed by ketol-acid reductoisomerase: ilvC.
4. (R)-2,3-Dihydroxy-3-methylbutanoate <=> 3-Methyl-2-oxobutanoic acid. (R)-2,3-Dihydroxy-3-methylbutanoate <=> 3-Methyl-2-oxobutanoic acid + H2O (R04441, EC 4.2.1.9). Catalysed by dihydroxy-acid dehydratase: ilvD (LMOSLCC2378_1999).
5. 3-Methyl-2-oxobutanoic acid <=> L-Valine. L-Valine + 2-Oxoglutarate <=> 3-Methyl-2-oxobutanoic acid + L-Glutamate (R01214, EC 2.6.1.42). Catalysed by branched-chain amino acid aminotransferase: ilvE (LMOSLCC2378_0996).
6. New starting compound: 2-Oxobutanoate <=> (S)-2-Aceto-2-hydroxybutanoate. Pyruvate + 2-Oxobutanoate <=> (S)-2-Aceto-2-hydroxybutanoate + CO2 (R08648, EC 2.2.1.6). Catalysed by acetolactate synthase I/II/III large subunit: ilvB, alsS; acetolactate synthase I/III small subunit: ilvN.
7. (S)-2-Aceto-2-hydroxybutanoate <=> (R)-3-Hydroxy-3-methyl-2-oxopentanoate (R05069, EC 1.1.1.86). Catalysed by ketol-acid reductoisomerase: ilvC.
8. (R)-3-Hydroxy-3-methyl-2-oxopentanoate <=> (R)-2,3-Dihydroxy-3-methylpentanoate. (R)-2,3-Dihydroxy-3-methylpentanoate + NADP+ <=> (R)-3-Hydroxy-3-methyl-2-oxopentanoate + NADPH + H+ (R05068, EC 1.1.1.86). Catalysed by ketol-acid reductoisomerase: ilvC.
9. (R)-2,3-Dihydroxy-3-methylpentanoate <=> (S)-3-Methyl-2-oxopentanoic acid. (R)-2,3-Dihydroxy-3-methylpentanoate <=> (S)-3-Methyl-2-oxopentanoic acid + H2O (R05070, EC 4.2.1.9). Catalysed by dihydroxy-acid dehydratase: ilvD.
10. (S)-3-Methyl-2-oxopentanoic acid <=> L-Isoleucine. L-Isoleucine + 2-Oxoglutarate <=> (S)-3-Methyl-2-oxopentanoic acid + L-Glutamate (R02199, EC 2.6.1.42). Catalysed by branched-chain amino acid aminotransferase: ilvE.

## Histidine biosynthesis, PRPP => histidine (module M00026, complete in this genome)
1. 5-Phospho-alpha-D-ribose 1-diphosphate <=> 1-(5-Phospho-D-ribosyl)-ATP. 1-(5-Phospho-D-ribosyl)-ATP + Diphosphate <=> ATP + 5-Phospho-alpha-D-ribose 1-diphosphate (R01071, EC 2.4.2.17). Catalysed by ATP phosphoribosyltransferase: hisG (LMOSLCC2378_0592); ATP phosphoribosyltransferase regulatory subunit: hisZ (LMOSLCC2378_0593).
2. 1-(5-Phospho-D-ribosyl)-ATP <=> Phosphoribosyl-AMP. 1-(5-Phospho-D-ribosyl)-ATP + H2O <=> Phosphoribosyl-AMP + Diphosphate (R04035, EC 3.6.1.31). Catalysed by phosphoribosyl-ATP pyrophosphohydrolase: hisE (LMOSLCC2378_0585).
3. Phosphoribosyl-AMP <=> 5-(5-Phospho-D-ribosylaminoformimino)-1-(5-phosphoribosyl)-imidazole-4-carboxamide. Phosphoribosyl-AMP + H2O <=> 5-(5-Phospho-D-ribosylaminoformimino)-1-(5-phosphoribosyl)-imidazole-4-carboxamide (R04037, EC 3.5.4.19). Catalysed by phosphoribosyl-AMP cyclohydrolase: hisI (LMOSLCC2378_0586).
4. 5-(5-Phospho-D-ribosylaminoformimino)-1-(5-phosphoribosyl)-imidazole-4-carboxamide <=> N-(5'-Phospho-D-1'-ribulosylformimino)-5-amino-1-(5''-phospho-D-ribosyl)-4-imidazolecarboxamide (R04640, EC 5.3.1.16). Catalysed by phosphoribosylformimino-5-aminoimidazole carboxamide ribotide isomerase: hisA (LMOSLCC2378_0588).
5. N-(5'-Phospho-D-1'-ribulosylformimino)-5-amino-1-(5''-phospho-D-ribosyl)-4-imidazolecarboxamide <=> D-erythro-1-(Imidazol-4-yl)glycerol 3-phosphate. N-(5'-Phospho-D-1'-ribulosylformimino)-5-amino-1-(5''-phospho-D-ribosyl)-4-imidazolecarboxamide + L-Glutamine <=> D-erythro-1-(Imidazol-4-yl)glycerol 3-phosphate + 1-(5'-Phosphoribosyl)-5-amino-4-imidazolecarboxamide + L-Glutamate (R04558, EC 4.3.2.10). Catalysed by imidazole glycerol-phosphate synthase subunit HisF: hisF (LMOSLCC2378_0587); imidazole glycerol-phosphate synthase subunit HisH: hisH (LMOSLCC2378_0589).
6. D-erythro-1-(Imidazol-4-yl)glycerol 3-phosphate <=> 3-(Imidazol-4-yl)-2-oxopropyl phosphate. D-erythro-1-(Imidazol-4-yl)glycerol 3-phosphate <=> 3-(Imidazol-4-yl)-2-oxopropyl phosphate + H2O (R03457, EC 4.2.1.19). Catalysed by imidazoleglycerol-phosphate dehydratase: hisB (LMOSLCC2378_0590).
7. 3-(Imidazol-4-yl)-2-oxopropyl phosphate <=> L-Histidinol phosphate. L-Histidinol phosphate + 2-Oxoglutarate <=> 3-(Imidazol-4-yl)-2-oxopropyl phosphate + L-Glutamate (R03243, EC 2.6.1.9). Catalysed by histidinol-phosphate aminotransferase: hisC (LMOSLCC2378_1948).
8. L-Histidinol phosphate <=> L-Histidinol. L-Histidinol phosphate + H2O <=> L-Histidinol + Orthophosphate (R03013, EC 3.1.3.15). Catalysed by histidinol-phosphatase (PHP family): hisJ (LMOSLCC2378_0594).
9. L-Histidinol <=> L-Histidinal. L-Histidinol + NAD+ <=> L-Histidinal + NADH + H+ (R03012, EC 1.1.1.23). Catalysed by histidinol dehydrogenase: hisD (LMOSLCC2378_0591).
10. L-Histidinal <=> L-Histidine. L-Histidinal + H2O + NAD+ <=> L-Histidine + NADH + H+ (R01163, EC 1.1.1.23). Catalysed by histidinol dehydrogenase: hisD.

## Menaquinone biosynthesis, chorismate (+ polyprenyl-PP) => menaquinol (module M00116, complete in this genome)
1. Chorismate <=> Isochorismate (R01717, EC 5.4.4.2). Catalysed by menaquinone-specific isochorismate synthase: menF (LMOSLCC2378_1697).
2. Isochorismate <=> 2-Succinyl-5-enolpyruvyl-6-hydroxy-3-cyclohexene-1-carboxylate. Isochorismate + 2-Oxoglutarate <=> 2-Succinyl-5-enolpyruvyl-6-hydroxy-3-cyclohexene-1-carboxylate + CO2 (R08165, EC 2.2.1.9). Catalysed by 2-succinyl-5-enolpyruvyl-6-hydroxy-3-cyclohexene-1-carboxylate synthase: menD (LMOSLCC2378_1696).
3. 2-Succinyl-5-enolpyruvyl-6-hydroxy-3-cyclohexene-1-carboxylate <=> (1R,6R)-6-Hydroxy-2-succinylcyclohexa-2,4-diene-1-carboxylate. 2-Succinyl-5-enolpyruvyl-6-hydroxy-3-cyclohexene-1-carboxylate <=> (1R,6R)-6-Hydroxy-2-succinylcyclohexa-2,4-diene-1-carboxylate + Pyruvate (R08166, EC 4.2.99.20). Catalysed by 2-succinyl-6-hydroxy-2,4-cyclohexadiene-1-carboxylate synthase: LMOSLCC2378_1695.
4. (1R,6R)-6-Hydroxy-2-succinylcyclohexa-2,4-diene-1-carboxylate <=> 2-Succinylbenzoate. 2-Succinylbenzoate + H2O <=> (1R,6R)-6-Hydroxy-2-succinylcyclohexa-2,4-diene-1-carboxylate (R04031, EC 4.2.1.113). Catalysed by o-succinylbenzoate synthase: menC (LMOSLCC2378_2524).
5. 2-Succinylbenzoate <=> 2-Succinylbenzoyl-CoA. ATP + 2-Succinylbenzoate + CoA <=> AMP + Diphosphate + 2-Succinylbenzoyl-CoA (R04030, EC 6.2.1.26). Catalysed by o-succinylbenzoate---CoA ligase: menE (LMOSLCC2378_1693).
6. 2-Succinylbenzoyl-CoA <=> 1,4-Dihydroxy-2-naphthoyl-CoA. 2-Succinylbenzoyl-CoA <=> 1,4-Dihydroxy-2-naphthoyl-CoA + H2O (R07263, EC 4.1.3.36). Catalysed by naphthoate synthase: menB (LMOSLCC2378_1694).
7. 1,4-Dihydroxy-2-naphthoyl-CoA <=> 1,4-Dihydroxy-2-naphthoate. 1,4-Dihydroxy-2-naphthoyl-CoA + H2O <=> 1,4-Dihydroxy-2-naphthoate + CoA (R07262, EC 3.1.2.28). Catalysed by 1,4-dihydroxy-2-naphthoyl-CoA hydrolase: LMOSLCC2378_2390.
8. 1,4-Dihydroxy-2-naphthoate + all-trans-Polyprenyl diphosphate <=> Demethylmenaquinol. all-trans-Polyprenyl diphosphate + 1,4-Dihydroxy-2-naphthoate <=> Demethylmenaquinol + Diphosphate + CO2 (R10757, EC 2.5.1.74). Catalysed by 1,4-dihydroxy-2-naphthoate polyprenyltransferase: menA (LMOSLCC2378_1698).
9. Demethylmenaquinol <=> Menaquinol. Demethylmenaquinol + S-Adenosyl-L-methionine <=> Menaquinol + S-Adenosyl-L-homocysteine (R09736, EC 2.1.1.163). Catalysed by demethylmenaquinone methyltransferase / 2-methoxy-6-polyprenyl-1,4-benzoquinol methylase: menH (LMOSLCC2378_1954).

## C5 isoprenoid biosynthesis, non-mevalonate pathway (module M00096, complete in this genome)
1. D-Glyceraldehyde 3-phosphate + Pyruvate <=> 1-Deoxy-D-xylulose 5-phosphate. Pyruvate + D-Glyceraldehyde 3-phosphate <=> 1-Deoxy-D-xylulose 5-phosphate + CO2 (R05636, EC 2.2.1.7). Catalysed by 1-deoxy-D-xylulose-5-phosphate synthase: dxs (LMOSLCC2378_1378).
2. 1-Deoxy-D-xylulose 5-phosphate <=> 2-C-Methyl-D-erythritol 4-phosphate. 2-C-Methyl-D-erythritol 4-phosphate + NADP+ <=> 1-Deoxy-D-xylulose 5-phosphate + NADPH + H+ (R05688, EC 1.1.1.267). Catalysed by 1-deoxy-D-xylulose-5-phosphate reductoisomerase: dxr (LMOSLCC2378_1330).
3. 2-C-Methyl-D-erythritol 4-phosphate <=> 4-(Cytidine 5'-diphospho)-2-C-methyl-D-erythritol. 2-C-Methyl-D-erythritol 4-phosphate + CTP <=> 4-(Cytidine 5'-diphospho)-2-C-methyl-D-erythritol + Diphosphate (R05633, EC 2.7.7.60). Catalysed by 2-C-methyl-D-erythritol 4-phosphate cytidylyltransferase: ispD (LMOSLCC2378_0248).
4. 4-(Cytidine 5'-diphospho)-2-C-methyl-D-erythritol <=> 2-Phospho-4-(cytidine 5'-diphospho)-2-C-methyl-D-erythritol. 4-(Cytidine 5'-diphospho)-2-C-methyl-D-erythritol + ATP <=> 2-Phospho-4-(cytidine 5'-diphospho)-2-C-methyl-D-erythritol + ADP (R05634, EC 2.7.1.148). Catalysed by 4-diphosphocytidyl-2-C-methyl-D-erythritol kinase: ispE (LMOSLCC2378_0203).
5. 2-Phospho-4-(cytidine 5'-diphospho)-2-C-methyl-D-erythritol <=> 2-C-Methyl-D-erythritol 2,4-cyclodiphosphate. 2-Phospho-4-(cytidine 5'-diphospho)-2-C-methyl-D-erythritol <=> 2-C-Methyl-D-erythritol 2,4-cyclodiphosphate + CMP (R05637, EC 4.6.1.12). Catalysed by 2-C-methyl-D-erythritol 2,4-cyclodiphosphate synthase: ispF (LMOSLCC2378_0249).
6. 2-C-Methyl-D-erythritol 2,4-cyclodiphosphate <=> 1-Hydroxy-2-methyl-2-butenyl 4-diphosphate. 2-C-Methyl-D-erythritol 2,4-cyclodiphosphate + 2 Reduced ferredoxin <=> 1-Hydroxy-2-methyl-2-butenyl 4-diphosphate + H2O + 2 Oxidized ferredoxin (R08689, EC 1.17.7.1). Catalysed by (E)-4-hydroxy-3-methylbut-2-enyl-diphosphate synthase: ispG (LMOSLCC2378_1457). Alternatively: 1-Hydroxy-2-methyl-2-butenyl 4-diphosphate + H2O + Oxidized flavodoxin <=> 2-C-Methyl-D-erythritol 2,4-cyclodiphosphate + Reduced flavodoxin (R10859, EC 1.17.7.3). Catalysed by (E)-4-hydroxy-3-methylbut-2-enyl-diphosphate synthase: ispG.
7. 1-Hydroxy-2-methyl-2-butenyl 4-diphosphate <=> Isopentenyl diphosphate. 1-Hydroxy-2-methyl-2-butenyl 4-diphosphate + 2 Reduced ferredoxin + 2 H+ <=> Isopentenyl diphosphate + 2 Oxidized ferredoxin + H2O (R05884, EC 1.17.7.4). Catalysed by 4-hydroxy-3-methylbut-2-en-1-yl diphosphate reductase: ispH (LMOSLCC2378_1467).
8. Isopentenyl diphosphate <=> Dimethylallyl diphosphate (R01123, EC 5.3.3.2). Catalysed by isopentenyl-diphosphate Delta-isomerase: fni (LMOSLCC2378_1398).

## Shikimate pathway, phosphoenolpyruvate + erythrose-4P => chorismate (module M00022, complete in this genome)
1. Phosphoenolpyruvate + D-Erythrose 4-phosphate <=> 2-Dehydro-3-deoxy-D-arabino-heptonate 7-phosphate. Phosphoenolpyruvate + D-Erythrose 4-phosphate + H2O <=> 2-Dehydro-3-deoxy-D-arabino-heptonate 7-phosphate + Orthophosphate (R01826, EC 2.5.1.54). Catalysed by 3-deoxy-7-phosphoheptulonate synthase / chorismate mutase: LMOSLCC2378_1617.
2. 2-Dehydro-3-deoxy-D-arabino-heptonate 7-phosphate <=> 3-Dehydroquinate. 2-Dehydro-3-deoxy-D-arabino-heptonate 7-phosphate <=> 3-Dehydroquinate + Orthophosphate (R03083, EC 4.2.3.4). Catalysed by 3-dehydroquinate synthase: aroB (LMOSLCC2378_1950).
3. 3-Dehydroquinate <=> 3-Dehydroshikimate. 3-Dehydroquinate <=> 3-Dehydroshikimate + H2O (R03084, EC 4.2.1.10). Catalysed by 3-dehydroquinate dehydratase I: aroD (LMOSLCC2378_0516).
4. 3-Dehydroshikimate <=> Shikimate. Shikimate + NADP+ <=> 3-Dehydroshikimate + NADPH + H+ (R02413, EC 1.1.1.25). Catalysed by shikimate dehydrogenase: aroE-2 (LMOSLCC2378_1506).
5. Shikimate <=> Shikimate 3-phosphate. ATP + Shikimate <=> ADP + Shikimate 3-phosphate (R02412, EC 2.7.1.71). Catalysed by shikimate kinase: aroK (LMOSLCC2378_1770).
6. Shikimate 3-phosphate <=> 5-O-(1-Carboxyvinyl)-3-phosphoshikimate. Phosphoenolpyruvate + Shikimate 3-phosphate <=> Orthophosphate + 5-O-(1-Carboxyvinyl)-3-phosphoshikimate (R03460, EC 2.5.1.19). Catalysed by 3-phosphoshikimate 1-carboxyvinyltransferase: aroA (LMOSLCC2378_1946).
7. 5-O-(1-Carboxyvinyl)-3-phosphoshikimate <=> Chorismate. 5-O-(1-Carboxyvinyl)-3-phosphoshikimate <=> Chorismate + Orthophosphate (R01714, EC 4.2.3.5). Catalysed by chorismate synthase: aroC (LMOSLCC2378_1951).

## Tryptophan biosynthesis, chorismate => tryptophan (module M00023, complete in this genome)
1. Chorismate <=> Anthranilate. Chorismate + Ammonia <=> Anthranilate + Pyruvate + H2O (R00985, EC 4.1.3.27). Catalysed by anthranilate synthase component I: trpE (LMOSLCC2378_1651); anthranilate synthase component II: trpG (LMOSLCC2378_1650). Alternatively: Chorismate + L-Glutamine <=> Anthranilate + Pyruvate + L-Glutamate (R00986, EC 4.1.3.27). Catalysed by anthranilate synthase component I: trpE; anthranilate synthase component II: trpG.
2. Anthranilate <=> N-(5-Phospho-D-ribosyl)anthranilate. N-(5-Phospho-D-ribosyl)anthranilate + Diphosphate <=> Anthranilate + 5-Phospho-alpha-D-ribose 1-diphosphate (R01073, EC 2.4.2.18). Catalysed by anthranilate phosphoribosyltransferase: trpD (LMOSLCC2378_1649).
3. N-(5-Phospho-D-ribosyl)anthranilate <=> 1-(2-Carboxyphenylamino)-1-deoxy-D-ribulose 5-phosphate (R03509, EC 5.3.1.24). Catalysed by phosphoribosylanthranilate isomerase: trpF (LMOSLCC2378_1647).
4. 1-(2-Carboxyphenylamino)-1-deoxy-D-ribulose 5-phosphate <=> Indoleglycerol phosphate. 1-(2-Carboxyphenylamino)-1-deoxy-D-ribulose 5-phosphate <=> Indoleglycerol phosphate + CO2 + H2O (R03508, EC 4.1.1.48). Catalysed by indole-3-glycerol phosphate synthase: trpC (LMOSLCC2378_1648).
5. Indoleglycerol phosphate <=> L-Tryptophan. L-Serine + Indoleglycerol phosphate <=> L-Tryptophan + D-Glyceraldehyde 3-phosphate + H2O (R02722, EC 4.2.1.20). Catalysed by tryptophan synthase alpha chain: trpA (LMOSLCC2378_1645); tryptophan synthase beta chain: trpB (LMOSLCC2378_1646).

## Threonine biosynthesis, aspartate => homoserine => threonine (module M00018, complete in this genome)
1. L-Aspartate <=> 4-Phospho-L-aspartate. ATP + L-Aspartate <=> ADP + 4-Phospho-L-aspartate (R00480, EC 2.7.2.4). Catalysed by aspartate kinase: LMOSLCC2378_1240, dapG (LMOSLCC2378_1452), LMOSLCC2378_2378.
2. 4-Phospho-L-aspartate <=> L-Aspartate 4-semialdehyde. L-Aspartate 4-semialdehyde + Orthophosphate + NADP+ <=> 4-Phospho-L-aspartate + NADPH + H+ (R02291, EC 1.2.1.11). Catalysed by aspartate-semialdehyde dehydrogenase: asd (LMOSLCC2378_1453).
3. L-Aspartate 4-semialdehyde <=> L-Homoserine. L-Homoserine + NAD+ <=> L-Aspartate 4-semialdehyde + NADH + H+ (R01773, EC 1.1.1.3). Catalysed by homoserine dehydrogenase: hom (LMOSLCC2378_2551). Alternatively: L-Homoserine + NADP+ <=> L-Aspartate 4-semialdehyde + NADPH + H+ (R01775, EC 1.1.1.3). Catalysed by homoserine dehydrogenase: hom.
4. L-Homoserine <=> O-Phospho-L-homoserine. ATP + L-Homoserine <=> ADP + O-Phospho-L-homoserine (R01771, EC 2.7.1.39). Catalysed by homoserine kinase: thrB (LMOSLCC2378_2549).
5. O-Phospho-L-homoserine <=> L-Threonine. O-Phospho-L-homoserine + H2O <=> L-Threonine + Orthophosphate (R01466, EC 4.2.3.1). Catalysed by threonine synthase: thrC (LMOSLCC2378_2550).

## Pantothenate biosynthesis, valine/L-aspartate => pantothenate (module M00119, complete in this genome)
1. L-Valine <=> 3-Methyl-2-oxobutanoic acid. Reaction R01214 (ilvE), as in step 5 of module M00019.
2. 3-Methyl-2-oxobutanoic acid <=> 2-Dehydropantoate. 5,10-Methylenetetrahydrofolate + 3-Methyl-2-oxobutanoic acid + H2O <=> Tetrahydrofolate + 2-Dehydropantoate (R01226, EC 2.1.2.11). Catalysed by 3-methyl-2-oxobutanoate hydroxymethyltransferase: panB (LMOSLCC2378_1925).
3. 2-Dehydropantoate <=> (R)-Pantoate. (R)-Pantoate + NADP+ <=> 2-Dehydropantoate + NADPH + H+ (R02472, EC 1.1.1.169). Catalysed by 2-dehydropantoate 2-reductase: panE (LMOSLCC2378_2069).
4. New starting compound: L-Aspartate <=> beta-Alanine. L-Aspartate <=> beta-Alanine + CO2 (R00489, EC 4.1.1.11, 4.1.1.15). Catalysed by aspartate 1-decarboxylase: panD (LMOSLCC2378_1923); glutamate decarboxylase: gadG (LMOSLCC2378_2367), gadB (LMOSLCC2378_2436).
5. (R)-Pantoate + beta-Alanine <=> Pantothenate. ATP + (R)-Pantoate + beta-Alanine <=> AMP + Diphosphate + Pantothenate (R02473, EC 6.3.2.1). Catalysed by pantoate--beta-alanine ligase: panC (LMOSLCC2378_1924).

## Leucine biosynthesis, 2-oxoisovalerate => 2-oxoisocaproate (module M00432, complete in this genome)
1. 3-Methyl-2-oxobutanoic acid + Acetyl-CoA <=> alpha-Isopropylmalate. alpha-Isopropylmalate + CoA <=> Acetyl-CoA + 3-Methyl-2-oxobutanoic acid + H2O (R01213, EC 2.3.3.13). Catalysed by 2-isopropylmalate synthase: leuA (LMOSLCC2378_2003).
2. alpha-Isopropylmalate <=> (2R,3S)-3-Isopropylmalate. alpha-Isopropylmalate <=> 2-Isopropylmaleate + H2O (R03968, EC 4.2.1.33). Catalysed by 3-isopropylmalate/(R)-2-methylmalate dehydratase large subunit: leuC (LMOSLCC2378_2005); 3-isopropylmalate/(R)-2-methylmalate dehydratase small subunit: leuD (LMOSLCC2378_2006). Then: (2R,3S)-3-Isopropylmalate <=> 2-Isopropylmaleate + H2O (R04001, EC 4.2.1.33). Catalysed by 3-isopropylmalate/(R)-2-methylmalate dehydratase large subunit: leuC; 3-isopropylmalate/(R)-2-methylmalate dehydratase small subunit: leuD.
3. (2R,3S)-3-Isopropylmalate => 4-Methyl-2-oxopentanoate. (2R,3S)-3-Isopropylmalate + NAD+ <=> (2S)-2-Isopropyl-3-oxosuccinate + NADH + H+ (R04426, EC 1.1.1.85). Catalysed by 3-isopropylmalate dehydrogenase: leuB (LMOSLCC2378_2004). Then: 4-Methyl-2-oxopentanoate + CO2 <=> (2S)-2-Isopropyl-3-oxosuccinate (R01652). Non-enzymatic.

## C10-C20 isoprenoid biosynthesis, bacteria (module M00364, complete in this genome)
1. Dimethylallyl diphosphate + Isopentenyl diphosphate <=> Geranyl diphosphate. Dimethylallyl diphosphate + Isopentenyl diphosphate <=> Diphosphate + Geranyl diphosphate (R01658, EC 2.5.1.1). Catalysed by geranylgeranyl diphosphate synthase, type II: LMOSLCC2378_1376.
2. Geranyl diphosphate + Isopentenyl diphosphate <=> trans,trans-Farnesyl diphosphate. Geranyl diphosphate + Isopentenyl diphosphate <=> Diphosphate + trans,trans-Farnesyl diphosphate (R02003, EC 2.5.1.10). Catalysed by geranylgeranyl diphosphate synthase, type II: LMOSLCC2378_1376.
3. trans,trans-Farnesyl diphosphate + Isopentenyl diphosphate <=> Geranylgeranyl diphosphate. trans,trans-Farnesyl diphosphate + Isopentenyl diphosphate <=> Diphosphate + Geranylgeranyl diphosphate (R02061, EC 2.5.1.29). Catalysed by geranylgeranyl diphosphate synthase, type II: LMOSLCC2378_1376.

## Cysteine biosynthesis, serine => cysteine (module M00021, complete in this genome)
1. L-Serine <=> O-Acetyl-L-serine. L-Serine + Acetyl-CoA <=> O-Acetyl-L-serine + CoA (R00586, EC 2.3.1.30). Catalysed by serine O-acetyltransferase: cysE (LMOSLCC2378_0251).
2. O-Acetyl-L-serine + Hydrogen sulfide <=> L-Cysteine. O-Acetyl-L-serine + Hydrogen sulfide <=> L-Cysteine + Acetate (R00897, EC 2.5.1.47). Catalysed by cysteine synthase: cysK (LMOSLCC2378_0235).

## Heme biosynthesis, plants and bacteria, glutamate => heme (module M00121, partly present)
1. L-Glutamate <=> L-Glutamyl-tRNA(Glu). Reaction R05578. No gene is listed for this step.
2. L-Glutamyl-tRNA(Glu) <=> (S)-4-Amino-5-oxopentanoate. L-Glutamyl-tRNA(Glu) + NADPH + H+ <=> (S)-4-Amino-5-oxopentanoate + tRNA(Glu) + NADP+ (R04109, EC 1.2.1.70). Catalysed by glutamyl-tRNA reductase: hemA (LMOSLCC2378_1575).
3. (S)-4-Amino-5-oxopentanoate <=> 5-Aminolevulinate. 5-Aminolevulinate <=> (S)-4-Amino-5-oxopentanoate (R02272, EC 5.4.3.8). Catalysed by glutamate-1-semialdehyde 2,1-aminomutase: hemL (LMOSLCC2378_1571), gsaB (LMOSLCC2378_1706).
4. 5-Aminolevulinate <=> Porphobilinogen. 2 5-Aminolevulinate <=> Porphobilinogen + 2 H2O (R00036, EC 4.2.1.24). Catalysed by porphobilinogen synthase: hemB (LMOSLCC2378_1572).
5. Porphobilinogen <=> Hydroxymethylbilane. 4 Porphobilinogen + H2O <=> Hydroxymethylbilane + 4 Ammonia (R00084, EC 2.5.1.61). Catalysed by hydroxymethylbilane synthase: hemC (LMOSLCC2378_1574).
6. Hydroxymethylbilane <=> Uroporphyrinogen III. Hydroxymethylbilane <=> Uroporphyrinogen III + H2O (R03165, EC 4.2.1.75). Catalysed by uroporphyrinogen-III synthase: hemD (LMOSLCC2378_1573); uroporphyrinogen III methyltransferase / synthase: cobA (LMOSLCC2378_1206).
7. Uroporphyrinogen III <=> Coproporphyrinogen III. Uroporphyrinogen III <=> Coproporphyrinogen III + 4 CO2 (R03197, EC 4.1.1.37). Catalysed by uroporphyrinogen decarboxylase: hemE (LMOSLCC2378_2243).
8. Coproporphyrinogen III <=> Protoporphyrinogen IX. Coproporphyrinogen III + 2 S-Adenosyl-L-methionine <=> Protoporphyrinogen IX + 2 CO2 + 2 L-Methionine + 2 5'-Deoxyadenosine (R06895, EC 1.3.98.3). Catalysed by oxygen-independent coproporphyrinogen III oxidase: hemN (LMOSLCC2378_1492).
9. Protoporphyrinogen IX <=> Protoporphyrin. Protoporphyrinogen IX + 3 Oxygen <=> Protoporphyrin + 3 Hydrogen peroxide (R03222, EC 1.3.3.4). Catalysed by protoporphyrinogen/coproporphyrinogen III oxidase: hemG (LMOSLCC2378_0899).
10. Protoporphyrin <=> Heme. Protoporphyrin + Fe2+ <=> Heme + 2 H+ (R00310, EC 4.98.1.1). Catalysed by protoporphyrin/coproporphyrin ferrochelatase: hemH (LMOSLCC2378_2242).

## Lysine biosynthesis, DAP aminotransferase pathway, aspartate => lysine (module M00527, partly present)
1. L-Aspartate <=> 4-Phospho-L-aspartate. Reaction R00480 (LMOSLCC2378_1240, dapG, LMOSLCC2378_2378), as in step 1 of module M00018.
2. 4-Phospho-L-aspartate <=> L-Aspartate 4-semialdehyde. Reaction R02291 (asd), as in step 2 of module M00018.
3. L-Aspartate 4-semialdehyde <=> (2S,4S)-4-Hydroxy-2,3,4,5-tetrahydrodipicolinate. L-Aspartate 4-semialdehyde + Pyruvate <=> (2S,4S)-4-Hydroxy-2,3,4,5-tetrahydrodipicolinate + H2O (R10147, EC 4.3.3.7). Catalysed by 4-hydroxy-tetrahydrodipicolinate synthase: dapA (LMOSLCC2378_1451).
4. (2S,4S)-4-Hydroxy-2,3,4,5-tetrahydrodipicolinate <=> 2,3,4,5-Tetrahydrodipicolinate. 2,3,4,5-Tetrahydrodipicolinate + NAD+ + H2O <=> (2S,4S)-4-Hydroxy-2,3,4,5-tetrahydrodipicolinate + NADH + H+ (R04198, EC 1.17.1.8). Catalysed by 4-hydroxy-tetrahydrodipicolinate reductase: dapB (LMOSLCC2378_1930). Alternatively: 2,3,4,5-Tetrahydrodipicolinate + NADP+ + H2O <=> (2S,4S)-4-Hydroxy-2,3,4,5-tetrahydrodipicolinate + NADPH + H+ (R04199, EC 1.17.1.8). Catalysed by 4-hydroxy-tetrahydrodipicolinate reductase: dapB.
5. 2,3,4,5-Tetrahydrodipicolinate <=> LL-2,6-Diaminoheptanedioate. Reaction R07613. No gene is listed for this step.
6. LL-2,6-Diaminoheptanedioate <=> meso-2,6-Diaminoheptanedioate (R02735, EC 5.1.1.7). Catalysed by diaminopimelate epimerase: dapF (LMOSLCC2378_2034).
7. meso-2,6-Diaminoheptanedioate <=> L-Lysine. meso-2,6-Diaminoheptanedioate <=> L-Lysine + CO2 (R00451, EC 4.1.1.20). Catalysed by diaminopimelate decarboxylase: lysA (LMOSLCC2378_1975).

## Siroheme biosynthesis, glutamyl-tRNA => siroheme (module M00846, partly present)
1. L-Glutamyl-tRNA(Glu) <=> (S)-4-Amino-5-oxopentanoate. Reaction R04109 (hemA), as in step 2 of module M00121.
2. (S)-4-Amino-5-oxopentanoate <=> 5-Aminolevulinate. Reaction R02272 (hemL, gsaB), as in step 3 of module M00121.
3. 5-Aminolevulinate <=> Porphobilinogen. Reaction R00036 (hemB), as in step 4 of module M00121.
4. Porphobilinogen <=> Hydroxymethylbilane. Reaction R00084 (hemC), as in step 5 of module M00121.
5. Hydroxymethylbilane <=> Uroporphyrinogen III. Reaction R03165 (hemD, cobA), as in step 6 of module M00121.
6. Uroporphyrinogen III <=> Precorrin 2. 2 S-Adenosyl-L-methionine + Uroporphyrinogen III <=> 2 S-Adenosyl-L-homocysteine + Precorrin 2 (R03194, EC 2.1.1.107). Catalysed by uroporphyrinogen III methyltransferase / synthase: cobA.
7. Precorrin 2 <=> Sirohydrochlorin. Precorrin 2 + NAD+ <=> Sirohydrochlorin + NADH + H+ (R03947, EC 1.3.1.76). Catalysed by precorrin-2 dehydrogenase: LMOSLCC2378_1144.
8. Sirohydrochlorin <=> Siroheme. Reaction R02864. No gene is listed for this step.

## C5 isoprenoid biosynthesis, mevalonate pathway (module M00095, partly present)
1. Acetyl-CoA <=> Acetoacetyl-CoA. 2 Acetyl-CoA <=> CoA + Acetoacetyl-CoA (R00238, EC 2.3.1.9). Catalysed by acetyl-CoA C-acetyltransferase: LMOSLCC2378_1430.
2. Acetoacetyl-CoA + Acetyl-CoA <=> (S)-3-Hydroxy-3-methylglutaryl-CoA. (S)-3-Hydroxy-3-methylglutaryl-CoA + CoA <=> Acetyl-CoA + H2O + Acetoacetyl-CoA (R01978, EC 2.3.3.10). Catalysed by hydroxymethylglutaryl-CoA synthase: mvaS (LMOSLCC2378_1431).
3. (S)-3-Hydroxy-3-methylglutaryl-CoA <=> (R)-Mevalonate. Reaction R02082. No gene is listed for this step.
4. (R)-Mevalonate <=> (R)-5-Phosphomevalonate. ATP + (R)-Mevalonate <=> ADP + (R)-5-Phosphomevalonate (R02245, EC 2.7.1.36). Catalysed by mevalonate kinase: mvk (LMOSLCC2378_0011).
5. (R)-5-Phosphomevalonate <=> (R)-5-Diphosphomevalonate. ATP + (R)-5-Phosphomevalonate <=> ADP + (R)-5-Diphosphomevalonate (R03245, EC 2.7.4.2). Catalysed by phosphomevalonate kinase: LMOSLCC2378_0012.
6. (R)-5-Diphosphomevalonate <=> Isopentenyl diphosphate. Reaction R01121. No gene is listed for this step.
7. Isopentenyl diphosphate <=> Dimethylallyl diphosphate. Reaction R01123 (fni), as in step 8 of module M00096.

## Ornithine-ammonia cycle (module M00978, partly present)
1. Ammonia <=> L-Glutamine. ATP + L-Glutamate + Ammonia <=> ADP + Orthophosphate + L-Glutamine (R00253, EC 6.3.1.2). Catalysed by glutamine synthetase: glnA (LMOSLCC2378_1313).
2. L-Glutamine <=> Carbamoyl phosphate. 2 ATP + L-Glutamine + HCO3- + H2O <=> 2 ADP + Orthophosphate + L-Glutamate + Carbamoyl phosphate (R00575, EC 6.3.5.5). Catalysed by carbamoyl-phosphate synthase large subunit: carB (LMOSLCC2378_1858); carbamoyl-phosphate synthase small subunit: carA (LMOSLCC2378_1859).
3. Carbamoyl phosphate <=> L-Citrulline. Carbamoyl phosphate + L-Ornithine <=> Orthophosphate + L-Citrulline (R01398, EC 2.1.3.3). Catalysed by ornithine carbamoyltransferase: argF (LMOSLCC2378_1605).
4. L-Citrulline <=> N-(L-Arginino)succinate. ATP + L-Citrulline + L-Aspartate <=> AMP + Diphosphate + N-(L-Arginino)succinate (R01954, EC 6.3.4.5). Catalysed by argininosuccinate synthase: argG (LMOSLCC2378_2116).
5. N-(L-Arginino)succinate <=> L-Arginine. N-(L-Arginino)succinate <=> Fumarate + L-Arginine (R01086, EC 4.3.2.1). Catalysed by argininosuccinate lyase: argH (LMOSLCC2378_2117).
6. L-Arginine <=> CO2 + Ammonia. Reaction R13308. No gene is listed for this step.

## Phenylalanine biosynthesis, chorismate => phenylpyruvate => phenylalanine (module M00024, partly present)
1. Chorismate <=> Prephenate (R01715, EC 5.4.99.5). Catalysed by chorismate mutase: aroH (LMOSLCC2378_1949); 3-deoxy-7-phosphoheptulonate synthase / chorismate mutase: LMOSLCC2378_1617.
2. Prephenate <=> Phenylpyruvate. Prephenate <=> Phenylpyruvate + H2O + CO2 (R01373, EC 4.2.1.51). Catalysed by prephenate dehydratase: pheA (LMOSLCC2378_1552).
3. Phenylpyruvate <=> L-Phenylalanine. L-Phenylalanine + 2-Oxoglutarate <=> Phenylpyruvate + L-Glutamate (R00694, EC 2.6.1.1, 2.6.1.9). Catalysed by aspartate aminotransferase: aspB-1 (LMOSLCC2378_1920); histidinol-phosphate aminotransferase: hisC.

## Further reactions
* 15-cis-Phytoene <=> all-trans-Phytofluene. 15-cis-Phytoene + Acceptor <=> all-trans-Phytofluene + Reduced acceptor (R09692, EC 1.3.99.28, 1.3.99.29, 1.3.99.31). Catalysed by phytoene desaturase: LMOSLCC2378_1018.
* all-trans-Phytofluene <=> all-trans-zeta-Carotene. all-trans-Phytofluene + Acceptor <=> all-trans-zeta-Carotene + Reduced acceptor (R04787, EC 1.3.99.28, 1.3.99.29, 1.3.99.31). Catalysed by phytoene desaturase: LMOSLCC2378_1018.
* all-trans-zeta-Carotene <=> all-trans-Neurosporene. all-trans-zeta-Carotene + Reduced acceptor + Oxygen <=> all-trans-Neurosporene + 2 H2O + Acceptor (R04798, EC 1.3.99.26, 1.3.99.28, 1.3.99.31). Catalysed by phytoene desaturase: LMOSLCC2378_1018.
* all-trans-Neurosporene <=> Lycopene. all-trans-Neurosporene + Reduced acceptor + Oxygen <=> Lycopene + Acceptor + 2 H2O (R04800, EC 1.3.99.26, 1.3.99.31). Catalysed by phytoene desaturase: LMOSLCC2378_1018.
* (S)-3-Hydroxy-3-methylglutaryl-CoA <=> (R)-Mevalonate. (R)-Mevalonate + CoA + 2 NAD+ <=> (S)-3-Hydroxy-3-methylglutaryl-CoA + 2 NADH + 2 H+ (R02081, EC 1.1.1.88). Catalysed by hydroxymethylglutaryl-CoA reductase: LMOSLCC2378_0841.
* Hydrogen peroxide <=> Oxygen. 2 Hydrogen peroxide <=> Oxygen + 2 H2O (R00009, EC 1.11.1.6). Catalysed by catalase: kat (LMOSLCC2378_2803).
* Glycine <=> L-Serine. 5,10-Methylenetetrahydrofolate + Glycine + H2O <=> Tetrahydrofolate + L-Serine (R00945, EC 2.1.2.1). Catalysed by glycine hydroxymethyltransferase: glyA (LMOSLCC2378_2543).
* Glycine <=> Ammonia. Glycine + Tetrahydrofolate + NAD+ <=> 5,10-Methylenetetrahydrofolate + Ammonia + CO2 + NADH + H+ (R01221, EC 1.4.1.27). Catalysed by glycine cleavage system P protein (glycine dehydrogenase) subunit 1: gcvP1 (LMOSLCC2378_1362); glycine cleavage system P protein (glycine dehydrogenase) subunit 2: gcvP2 (LMOSLCC2378_1363); dihydrolipoyl dehydrogenase: pdhD (LMOSLCC2378_1073), LMOSLCC2378_1384; glycine cleavage system T protein (aminomethyltransferase): gcvT (LMOSLCC2378_1361); glycine cleavage system H protein: gcvH (LMOSLCC2378_2427).
* 5-Amino-6-(5'-phospho-D-ribitylamino)uracil <=> 5-Amino-6-(1-D-ribitylamino)uracil. 5-Amino-6-(5'-phospho-D-ribitylamino)uracil + H2O <=> 5-Amino-6-(1-D-ribitylamino)uracil + Orthophosphate (R07280, EC 3.1.3.104). Catalysed by 5-amino-6-(5-phospho-D-ribitylamino)uracil phosphatase: LMOSLCC2378_2330.
* Riboflavin <=> FMN. ATP + Riboflavin <=> ADP + FMN (R00549, EC 2.7.1.26). Catalysed by riboflavin kinase / FMN adenylyltransferase: ribF (LMOSLCC2378_1342).
* FMN <=> FAD. ATP + FMN <=> Diphosphate + FAD (R00161, EC 2.7.7.2). Catalysed by riboflavin kinase / FMN adenylyltransferase: ribF.
* 2-Methoxy-6-all-trans-polyprenyl-1,4-benzoquinol <=> 5-Methoxy-2-methyl-3-(all-trans-polyprenyl)benzene-1,4-diol. S-Adenosyl-L-methionine + 2-Methoxy-6-all-trans-polyprenyl-1,4-benzoquinol <=> S-Adenosyl-L-homocysteine + 5-Methoxy-2-methyl-3-(all-trans-polyprenyl)benzene-1,4-diol (R09737, EC 2.1.1.201). Catalysed by demethylmenaquinone methyltransferase / 2-methoxy-6-polyprenyl-1,4-benzoquinol methylase: menH.
* D-Fructose 6-phosphate <=> D-Mannose 6-phosphate. D-Mannose 6-phosphate <=> D-Fructose 6-phosphate (R00772, EC 5.3.1.8). Catalysed by mannose-6-phosphate isomerase: manA (LMOSLCC2378_2138).
* D-Mannose 6-phosphate <=> D-Mannose 1-phosphate (R01818, EC 5.4.2.8). Catalysed by phosphomannomutase: LMOSLCC2378_0879.
* Anthraniloyl-CoA <=> 2-Methylquinolin-4-ol. Anthraniloyl-CoA + 2 Malonyl-CoA <=> 2-Methylquinolin-4-ol + 3 CO2 + 3 CoA (R12049, EC 2.3.1.-). Catalysed by acyl carrier protein: acpA (LMOSLCC2378_1829).
* Indoleglycerol phosphate <=> Indole. Indoleglycerol phosphate <=> Indole + D-Glyceraldehyde 3-phosphate (R02340, EC 4.2.1.20). Catalysed by tryptophan synthase alpha chain: trpA; tryptophan synthase beta chain: trpB.
* L-Methionine <=> S-Adenosyl-L-methionine. Orthophosphate + Diphosphate + S-Adenosyl-L-methionine <=> ATP + L-Methionine + H2O (R00177, EC 2.5.1.6). Catalysed by S-adenosylmethionine synthetase: metK (LMOSLCC2378_1685).
* Acetyl-CoA + Oxaloacetate <=> Citrate. Citrate + CoA <=> Acetyl-CoA + H2O + Oxaloacetate (R00351, EC 2.3.3.1, 2.3.3.5). Catalysed by citrate synthase: citZ (LMOSLCC2378_1585).
* Citrate <=> cis-Aconitate. Citrate <=> cis-Aconitate + H2O (R01325, EC 4.2.1.3). Catalysed by aconitate hydratase: acnA (LMOSLCC2378_1659).
* cis-Aconitate <=> Isocitrate. Isocitrate <=> cis-Aconitate + H2O (R01900, EC 4.2.1.3). Catalysed by aconitate hydratase: acnA.
* Fe-coproporphyrin III <=> Heme. Fe-coproporphyrin III + 2 Hydrogen peroxide <=> Heme + 2 CO2 + 4 H2O (R11522, EC 1.3.98.5). Catalysed by hydrogen peroxide-dependent heme synthase: LMOSLCC2378_2141.
* L-Arogenate <=> L-Phenylalanine. L-Arogenate <=> L-Phenylalanine + H2O + CO2 (R00691, EC 4.2.1.51). Catalysed by prephenate dehydratase: pheA.
* L-Glutamate + L-Cysteine => gamma-L-Glutamyl-L-cysteine. ATP + L-Glutamate + L-Cysteine <=> ADP + Orthophosphate + gamma-L-Glutamyl-L-cysteine (R00894, EC 6.3.2.2). Catalysed by glutamate---cysteine ligase: gshAB (LMOSLCC2378_2788).
* trans,trans-Farnesyl diphosphate <=> di-trans,poly-cis-Undecaprenyl diphosphate. trans,trans-Farnesyl diphosphate + 8 Isopentenyl diphosphate <=> di-trans,poly-cis-Undecaprenyl diphosphate + 8 Diphosphate (R06447, EC 2.5.1.31). Catalysed by undecaprenyl diphosphate synthase: uppS (LMOSLCC2378_1328).
* trans,trans-Farnesyl diphosphate <=> all-trans-Heptaprenyl diphosphate. trans,trans-Farnesyl diphosphate + 4 Isopentenyl diphosphate <=> all-trans-Heptaprenyl diphosphate + 4 Diphosphate (R09247, EC 2.5.1.30). Catalysed by heptaprenyl diphosphate synthase component 1: hepS (LMOSLCC2378_1955); heptaprenyl diphosphate synthase component 2: hepT (LMOSLCC2378_1953).
* Acyl-carrier protein + Malonyl-CoA <=> Malonyl-[acyl-carrier protein]. Malonyl-CoA + Acyl-carrier protein <=> CoA + Malonyl-[acyl-carrier protein] (R01626, EC 2.3.1.39). Catalysed by [acyl-carrier-protein] S-malonyltransferase: fabD (LMOSLCC2378_1831).
* Acetyl-CoA <=> Malonyl-CoA. ATP + Acetyl-CoA + HCO3- <=> ADP + Orthophosphate + Malonyl-CoA (R00742, EC 6.4.1.2). Catalysed by acetyl-CoA carboxylase, biotin carboxylase subunit: accC (LMOSLCC2378_1370); acetyl-CoA carboxylase carboxyl transferase subunit alpha: accA (LMOSLCC2378_1590); acetyl-CoA carboxylase carboxyl transferase subunit beta: accD (LMOSLCC2378_1591); acetyl-CoA carboxylase biotin carboxyl carrier protein: accB (LMOSLCC2378_1369).
* Acetate <=> Acetyl-CoA. ATP + Acetate + CoA <=> AMP + Diphosphate + Acetyl-CoA (R00235, EC 6.2.1.1). Catalysed by acetyl-CoA synthetase: acsA (LMOSLCC2378_2729).
